A KEGG organism pathway
Organism: Acetivibrio saccincola (Prokaryotes > Bacteria > Clostridia > Acetivibrio)
Derived from the reference map by orthology, which does not show that the pathway is active here.

Reaction sequence 1:
Step 1: Acetyl-CoA <=> Acetyl phosphate. Acetyl-CoA + Orthophosphate <=> CoA + Acetyl phosphate (R00230, EC 2.3.1.8). Catalysed by phosphate acetyltransferase: pta (HVS_07385).
Step 2: Acetyl phosphate <=> Acetate. ATP + Acetate <=> ADP + Acetyl phosphate (R00315, EC 2.7.2.1). Catalysed by acetate kinase: ackA (HVS_07390).

Reaction sequence 2 (genes listed for only part of it):
Step 1: beta-D-Glucose 6-phosphate <=> D-Glucono-1,5-lactone 6-phosphate. beta-D-Glucose 6-phosphate + NADP+ <=> D-Glucono-1,5-lactone 6-phosphate + NADPH + H+ (R02736, EC 1.1.1.363, 1.1.1.49). Catalysed by glucose-6-phosphate 1-dehydrogenase: zwf (HVS_15660). Alternatively: beta-D-Glucose 6-phosphate + NAD+ <=> D-Glucono-1,5-lactone 6-phosphate + NADH + H+ (R10907, EC 1.1.1.363). Catalysed by glucose-6-phosphate 1-dehydrogenase: zwf.
Step 2: D-Glucono-1,5-lactone 6-phosphate <=> 6-Phospho-D-gluconate. Reaction R02035. No gene is listed for this step.
Step 3: 6-Phospho-D-gluconate <=> D-Ribulose 5-phosphate. 6-Phospho-D-gluconate + NADP+ <=> D-Ribulose 5-phosphate + CO2 + NADPH + H+ (R01528, EC 1.1.1.44). Catalysed by 6-phosphogluconate dehydrogenase: gndA (HVS_15665). Alternatively: 6-Phospho-D-gluconate + NAD+ <=> D-Ribulose 5-phosphate + CO2 + NADH + H+ (R10221, EC 1.1.1.343). Catalysed by 6-phosphogluconate dehydrogenase: gndA.
Step 4: D-Ribulose 5-phosphate <=> D-Xylulose 5-phosphate (R01529, EC 5.1.3.1). Catalysed by ribulose-phosphate 3-epimerase: rpe (HVS_07195).
Step 5: From the product of step 3: D-Ribulose 5-phosphate <=> D-Ribose 5-phosphate. D-Ribose 5-phosphate <=> D-Ribulose 5-phosphate (R01056, EC 5.3.1.6). Catalysed by ribose 5-phosphate isomerase B: rpiB (HVS_15810).
Step 6: D-Ribose 5-phosphate + D-Xylulose 5-phosphate <=> Sedoheptulose 7-phosphate + D-Glyceraldehyde 3-phosphate. Sedoheptulose 7-phosphate + D-Glyceraldehyde 3-phosphate <=> D-Ribose 5-phosphate + D-Xylulose 5-phosphate (R01641, EC 2.2.1.1). Catalysed by transketolase: dxs2 (HVS_14695), tktA (HVS_14700).
Step 7: Sedoheptulose 7-phosphate + D-Glyceraldehyde 3-phosphate <=> D-Erythrose 4-phosphate + D-Fructose 6-phosphate. Reaction R08575. No gene is listed for this step.
Step 8: D-Erythrose 4-phosphate + D-Xylulose 5-phosphate <=> D-Fructose 6-phosphate + D-Glyceraldehyde 3-phosphate. D-Fructose 6-phosphate + D-Glyceraldehyde 3-phosphate <=> D-Erythrose 4-phosphate + D-Xylulose 5-phosphate (R01067, EC 2.2.1.1). Catalysed by transketolase: dxs2, tktA.
Step 9: D-Fructose 6-phosphate <=> alpha-D-Glucose 6-phosphate. alpha-D-Glucose 6-phosphate <=> D-Fructose 6-phosphate (R13199, EC 5.3.1.9). Catalysed by glucose-6-phosphate isomerase: pgi (HVS_11515).
Step 10: alpha-D-Glucose 6-phosphate <=> beta-D-Glucose 6-phosphate (R02739, EC 5.3.1.9). Catalysed by glucose-6-phosphate isomerase: pgi.

Reaction sequence 3 (genes listed for only part of it):
Step 1: CO2 + D-Ribulose 1,5-bisphosphate <=> 3-Phospho-D-glycerate. Reaction R00024. No gene is listed for this step.
Step 2: 3-Phospho-D-glycerate <=> 3-Phospho-D-glyceroyl phosphate. ATP + 3-Phospho-D-glycerate <=> ADP + 3-Phospho-D-glyceroyl phosphate (R01512, EC 2.7.2.3). Catalysed by phosphoglycerate kinase: pgk (HVS_12180).
Step 3: 3-Phospho-D-glyceroyl phosphate <=> D-Glyceraldehyde 3-phosphate. D-Glyceraldehyde 3-phosphate + Orthophosphate + NAD+ <=> 3-Phospho-D-glyceroyl phosphate + NADH + H+ (R01061, EC 1.2.1.12). Catalysed by glyceraldehyde 3-phosphate dehydrogenase (phosphorylating): gapA (HVS_12185).
Step 4: D-Glyceraldehyde 3-phosphate <=> Glycerone phosphate (R01015, EC 5.3.1.1). Catalysed by triosephosphate isomerase (TIM): tpiA (HVS_12175).
Step 5: D-Glyceraldehyde 3-phosphate + Glycerone phosphate <=> D-Fructose 1,6-bisphosphate. D-Fructose 1,6-bisphosphate <=> Glycerone phosphate + D-Glyceraldehyde 3-phosphate (R01068, EC 4.1.2.13). Catalysed by fructose-bisphosphate aldolase, class II: fba (HVS_12555).
Step 6: D-Fructose 1,6-bisphosphate <=> D-Fructose 6-phosphate. Reaction R00762. No gene is listed for this step.
Step 7: D-Fructose 6-phosphate + D-Glyceraldehyde 3-phosphate <=> D-Erythrose 4-phosphate + D-Xylulose 5-phosphate. Reaction R01067 (dxs2, tktA), as in step 8 of reaction sequence 2.
Step 8: D-Erythrose 4-phosphate + Glycerone phosphate <=> Sedoheptulose 1,7-bisphosphate. Sedoheptulose 1,7-bisphosphate <=> Glycerone phosphate + D-Erythrose 4-phosphate (R01829, EC 4.1.2.13). Catalysed by fructose-bisphosphate aldolase, class II: fba.
Step 9: From the product of step 7: D-Erythrose 4-phosphate + D-Fructose 6-phosphate <=> Sedoheptulose 7-phosphate + D-Glyceraldehyde 3-phosphate. Reaction R08575. No gene is listed for this step.
Step 10: From the product of step 8: Sedoheptulose 1,7-bisphosphate <=> Sedoheptulose 7-phosphate. Reaction R01845. No gene is listed for this step.
Step 11: Sedoheptulose 7-phosphate + D-Glyceraldehyde 3-phosphate <=> D-Ribose 5-phosphate + D-Xylulose 5-phosphate. Reaction R01641 (dxs2, tktA), as in step 6 of reaction sequence 2.
Step 12: D-Ribose 5-phosphate <=> D-Ribulose 5-phosphate. Reaction R01056 (rpiB), as in step 5 of reaction sequence 2.
Step 13: From the product of step 11: D-Xylulose 5-phosphate <=> D-Ribulose 5-phosphate. Reaction R01529 (rpe), as in step 4 of reaction sequence 2.
Step 14: D-Ribulose 5-phosphate <=> D-Ribulose 1,5-bisphosphate. Reaction R01523. No gene is listed for this step.

Reaction sequence 4 (genes listed for only part of it):
Step 1: Acetyl-CoA <=> Pyruvate. 2 Reduced ferredoxin + Acetyl-CoA + CO2 + 2 H+ <=> 2 Oxidized ferredoxin + Pyruvate + CoA (R01196, EC 1.2.7.1, 1.2.7.11). Catalysed by pyruvate ferredoxin oxidoreductase alpha subunit: porA (HVS_00120), padG (HVS_08105); pyruvate ferredoxin oxidoreductase beta subunit: porB (HVS_00125), padI (HVS_08100); pyruvate ferredoxin oxidoreductase delta subunit: porD1 (HVS_00115), HVS_08110; pyruvate ferredoxin oxidoreductase gamma subunit: porC1 (HVS_00110), porC3 (HVS_08115); 2-oxoglutarate/2-oxoacid ferredoxin oxidoreductase subunit alpha: korA1 (HVS_07775), korA2 (HVS_07800); 2-oxoglutarate/2-oxoacid ferredoxin oxidoreductase subunit beta: korB1 (HVS_07780), korB2 (HVS_07805); pyruvate-ferredoxin/flavodoxin oxidoreductase: nifJ (HVS_10935). Alternatively: Pyruvate + CoA + Oxidized flavodoxin <=> Acetyl-CoA + CO2 + Reduced flavodoxin (R10866, EC 1.2.8.1). Catalysed by pyruvate-ferredoxin/flavodoxin oxidoreductase: nifJ.
Step 2: Pyruvate <=> Phosphoenolpyruvate. ATP + Pyruvate + Orthophosphate <=> AMP + Phosphoenolpyruvate + Diphosphate (R00206, EC 2.7.9.1). Catalysed by pyruvate, orthophosphate dikinase: ppdK (HVS_11210).
Step 3: Phosphoenolpyruvate <=> Oxaloacetate. Reaction R00345. No gene is listed for this step.
Step 4: Oxaloacetate <=> (S)-Malate. Reaction R00342. No gene is listed for this step.
Step 5: (S)-Malate <=> Fumarate. (S)-Malate <=> Fumarate + H2O (R01082, EC 4.2.1.2). Catalysed by fumarate hydratase subunit alpha: ttdA (HVS_12115); fumarate hydratase subunit beta: fumB (HVS_12110).
Step 6: Fumarate <=> Succinate. Reaction R02164 or R00402. No gene is listed for this step.
Step 7: Succinate <=> Succinyl-CoA. Reaction R00405. No gene is listed for this step.
Step 8: Succinyl-CoA <=> 2-Oxoglutarate. 2 Reduced ferredoxin + Succinyl-CoA + CO2 + 2 H+ <=> 2 Oxidized ferredoxin + 2-Oxoglutarate + CoA (R01197, EC 1.2.7.11, 1.2.7.3). Catalysed by 2-oxoglutarate/2-oxoacid ferredoxin oxidoreductase subunit alpha: korA1, korA2; 2-oxoglutarate/2-oxoacid ferredoxin oxidoreductase subunit beta: korB1, korB2; 2-oxoglutarate ferredoxin oxidoreductase subunit delta: nuoI (HVS_07770); 2-oxoglutarate ferredoxin oxidoreductase subunit gamma: porC2 (HVS_07785).
Step 9: 2-Oxoglutarate <=> Isocitrate. Isocitrate + NADP+ <=> 2-Oxoglutarate + CO2 + NADPH + H+ (R00267, EC 1.1.1.42). Catalysed by isocitrate dehydrogenase: icd1 (HVS_05200).
Step 10: Isocitrate <=> cis-Aconitate. Isocitrate <=> cis-Aconitate + H2O (R01900, EC 4.2.1.3). Catalysed by aconitate hydratase: hacA (HVS_12355).
Step 11: cis-Aconitate <=> Citrate. Citrate <=> cis-Aconitate + H2O (R01325, EC 4.2.1.3). Catalysed by aconitate hydratase: hacA.
Step 12: Citrate <=> (3S)-Citryl-CoA. Reaction R01322. No gene is listed for this step.
Step 13: (3S)-Citryl-CoA <=> Oxaloacetate + Acetyl-CoA. Reaction R00354. No gene is listed for this step.

Reaction sequence 5 (genes listed for only part of it):
Step 1: D-Gluconic acid <=> 2-Dehydro-3-deoxy-D-gluconate. Reaction R01538. No gene is listed for this step.
Step 2: 2-Dehydro-3-deoxy-D-gluconate <=> 2-Dehydro-3-deoxy-6-phospho-D-gluconate. ATP + 2-Dehydro-3-deoxy-D-gluconate <=> ADP + 2-Dehydro-3-deoxy-6-phospho-D-gluconate (R01541, EC 2.7.1.45). Catalysed by 2-dehydro-3-deoxygluconokinase: kdgK (HVS_02355).
Step 3: 2-Dehydro-3-deoxy-6-phospho-D-gluconate <=> D-Glyceraldehyde 3-phosphate + Pyruvate (R05605, EC 4.1.2.14). Catalysed by 2-dehydro-3-deoxyphosphogluconate aldolase / (4S)-4-hydroxy-2-oxoglutarate aldolase: kdgA1 (HVS_02350), kdgA2 (HVS_11095).
Step 4: D-Glyceraldehyde 3-phosphate <=> 3-Phospho-D-glyceroyl phosphate. Reaction R01061 (gapA), as in step 3 of reaction sequence 3.
Step 5: 3-Phospho-D-glyceroyl phosphate <=> 3-Phospho-D-glycerate. Reaction R01512 (pgk), as in step 2 of reaction sequence 3.

Further reactions:
  Acetaldehyde <=> Acetyl-CoA. Acetaldehyde + CoA + NAD+ <=> Acetyl-CoA + NADH + H+ (R00228, EC 1.2.1.10). Catalysed by acetaldehyde dehydrogenase / alcohol dehydrogenase: adhE (HVS_14125).
  Oxaloacetate + Acetyl-CoA <=> Citrate. Citrate + CoA <=> Acetyl-CoA + H2O + Oxaloacetate (R00351, EC 2.3.3.1, 2.3.3.3, 2.3.3.5). Catalysed by citrate synthase: gltA (HVS_02470); citrate (Re)-synthase: leuA3 (HVS_12360).
  Isocitrate <=> Oxalosuccinate. Isocitrate + NADP+ <=> Oxalosuccinate + NADPH + H+ (R01899, EC 1.1.1.42). Catalysed by isocitrate dehydrogenase: icd1.
  Oxalosuccinate <=> 2-Oxoglutarate. Oxalosuccinate <=> 2-Oxoglutarate + CO2 (R00268, EC 1.1.1.42). Catalysed by isocitrate dehydrogenase: icd1.
  2-Oxoglutarate <=> L-Glutamate. L-Glutamate + NADP+ + H2O <=> 2-Oxoglutarate + Ammonia + NADPH + H+ (R00248, EC 1.4.1.13). Catalysed by glutamate synthase (NADPH) small chain: gltD (HVS_11365).
  Glycine <=> L-Serine. 5,10-Methylenetetrahydrofolate + Glycine + H2O <=> Tetrahydrofolate + L-Serine (R00945, EC 2.1.2.1). Catalysed by glycine hydroxymethyltransferase: glyA (HVS_07605).
  2-Phospho-D-glycerate <=> Phosphoenolpyruvate. 2-Phospho-D-glycerate <=> Phosphoenolpyruvate + H2O (R00658, EC 4.2.1.11). Catalysed by enolase 1/2/3: eno (HVS_11815).
  Phenylacetic acid <=> Phenylacetyl-CoA. ATP + Phenylacetic acid + CoA <=> AMP + Diphosphate + Phenylacetyl-CoA (R02539, EC 6.2.1.30). Catalysed by phenylacetate-CoA ligase: HVS_10070.
  Acetate <=> Acetyl-CoA. ATP + Acetate + CoA <=> AMP + Diphosphate + Acetyl-CoA (R00235, EC 6.2.1.1). Catalysed by acetyl-CoA synthetase: acsA (HVS_04915).
  Formate + Tetrahydrofolate <=> 10-Formyltetrahydrofolate. Tetrahydrofolate + Formate + ATP <=> ADP + Orthophosphate + 10-Formyltetrahydrofolate (R00943, EC 6.3.4.3). Catalysed by formate--tetrahydrofolate ligase: fhs (HVS_00155).
  10-Formyltetrahydrofolate <=> 5,10-Methenyltetrahydrofolate. 5,10-Methenyltetrahydrofolate + H2O <=> 10-Formyltetrahydrofolate + H+ (R01655, EC 3.5.4.9). Catalysed by methylenetetrahydrofolate dehydrogenase (NADP+) / methenyltetrahydrofolate cyclohydrolase: folD (HVS_07405).
  5,10-Methenyltetrahydrofolate <=> 5,10-Methylenetetrahydrofolate. 5,10-Methylenetetrahydrofolate + NADP+ <=> 5,10-Methenyltetrahydrofolate + NADPH (R01220, EC 1.5.1.5). Catalysed by methylenetetrahydrofolate dehydrogenase (NADP+) / methenyltetrahydrofolate cyclohydrolase: folD.
  5,10-Methylenetetrahydrofolate <=> 5-Methyltetrahydrofolate. 5-Methyltetrahydrofolate + NAD+ <=> 5,10-Methylenetetrahydrofolate + NADH + H+ (R07168, EC 1.5.1.54). Catalysed by methylenetetrahydrofolate reductase (NADH): metF1 (HVS_05460), metF2 (HVS_13950).
  L-Aspartate <=> 4-Phospho-L-aspartate. ATP + L-Aspartate <=> ADP + 4-Phospho-L-aspartate (R00480, EC 2.7.2.4). Catalysed by aspartate kinase: yclM (HVS_12390).
  4-Phospho-L-aspartate <=> L-Aspartate 4-semialdehyde. L-Aspartate 4-semialdehyde + Orthophosphate + NADP+ <=> 4-Phospho-L-aspartate + NADPH + H+ (R02291, EC 1.2.1.11). Catalysed by aspartate-semialdehyde dehydrogenase: asd (HVS_09150).
  L-Ribulose 5-phosphate <=> D-Xylulose 5-phosphate (R05850, EC 5.1.3.4). Catalysed by L-ribulose-5-phosphate 4-epimerase: araD (HVS_09250).
  D-Fructose 6-phosphate <=> D-Fructose 1,6-bisphosphate. ATP + D-Fructose 6-phosphate <=> ADP + D-Fructose 1,6-bisphosphate (R00756, EC 2.7.1.11). Catalysed by 6-phosphofructokinase 1: pfkA (HVS_10870); ATP-dependent phosphofructokinase / diphosphate-dependent phosphofructokinase: pfp (HVS_12560).
  Sulfate <=> Adenylyl sulfate. ATP + Sulfate <=> Diphosphate + Adenylyl sulfate (R00529, EC 2.7.7.4). Catalysed by sulfate adenylyltransferase subunit 1: cysN (HVS_02780); sulfate adenylyltransferase subunit 2: cysD (HVS_02775).
  Sulfite <=> Hydrogen sulfide. Hydrogen sulfide + 3 NADP+ + 3 H2O <=> Sulfite + 3 NADPH + 3 H+ (R00858, EC 1.8.1.2). Catalysed by anaerobic sulfite reductase subunit C: asrC (HVS_02750).
  Adenylyl sulfate <=> Sulfite. AMP + Sulfite + FAD <=> Adenylyl sulfate + FADH2 (R08553, EC 1.8.99.2). Catalysed by adenylylsulfate reductase, subunit A: nadB1 (HVS_02765); adenylylsulfate reductase, subunit B: HVS_02770.
  (Z)-But-2-ene-1,2,3-tricarboxylate <=> (2S,3R)-3-Hydroxybutane-1,2,3-tricarboxylate. (2S,3R)-3-Hydroxybutane-1,2,3-tricarboxylate <=> (Z)-But-2-ene-1,2,3-tricarboxylate + H2O (R04425, EC 4.2.1.99). Catalysed by aconitate hydratase A / 2-methylisocitrate dehydratase: hacA.
  Pyruvate <=> Phosphoenolpyruvate. ATP + Pyruvate <=> ADP + Phosphoenolpyruvate (R00200, EC 2.7.1.40). Catalysed by pyruvate kinase: pyk (HVS_03390).
  Pyruvate <=> Acetyl-CoA. Acetyl-CoA + Formate <=> CoA + Pyruvate (R00212, EC 2.3.1.54). Catalysed by formate C-acetyltransferase: pflB (HVS_12565).
  L-Glutamate <=> L-Glutamine. 2 L-Glutamate + NADP+ <=> L-Glutamine + 2-Oxoglutarate + NADPH + H+ (R00114, EC 1.4.1.13). Catalysed by glutamate synthase (NADPH) small chain: gltD.
  L-Glutamate <=> 2-Oxoglutarate. L-Glutamate + NAD+ + H2O <=> 2-Oxoglutarate + Ammonia + NADH + H+ (R00243, EC 1.4.1.2). Catalysed by glutamate dehydrogenase: gluD (HVS_10930).
  L-Glutamyl-tRNA(Glu) <=> (S)-4-Amino-5-oxopentanoate. L-Glutamyl-tRNA(Glu) + NADPH + H+ <=> (S)-4-Amino-5-oxopentanoate + tRNA(Glu) + NADP+ (R04109, EC 1.2.1.70). Catalysed by glutamyl-tRNA reductase: hemA (HVS_02690).
  (S)-4-Amino-5-oxopentanoate <=> 5-Aminolevulinate. 5-Aminolevulinate <=> (S)-4-Amino-5-oxopentanoate (R02272, EC 5.4.3.8). Catalysed by glutamate-1-semialdehyde 2,1-aminomutase: hemL (HVS_02715).
  5-Aminolevulinate <=> Porphobilinogen. 2 5-Aminolevulinate <=> Porphobilinogen + 2 H2O (R00036, EC 4.2.1.24). Catalysed by porphobilinogen synthase: hemB (HVS_02710).
  Porphobilinogen <=> Hydroxymethylbilane. 4 Porphobilinogen + H2O <=> Hydroxymethylbilane + 4 Ammonia (R00084, EC 2.5.1.61). Catalysed by hydroxymethylbilane synthase: hemC (HVS_02700).
  Hydroxymethylbilane <=> Uroporphyrinogen III. Hydroxymethylbilane <=> Uroporphyrinogen III + H2O (R03165, EC 4.2.1.75). Catalysed by uroporphyrinogen III methyltransferase / synthase: cysG (HVS_02705).
  Uroporphyrinogen III <=> Precorrin 2. 2 S-Adenosyl-L-methionine + Uroporphyrinogen III <=> 2 S-Adenosyl-L-homocysteine + Precorrin 2 (R03194, EC 2.1.1.107). Catalysed by uroporphyrinogen III methyltransferase / synthase: cysG.
  Isocitrate <=> 2-Oxoglutarate. Isocitrate + NAD+ <=> 2-Oxoglutarate + CO2 + NADH + H+ (R00709, EC 1.1.1.41). Catalysed by isocitrate dehydrogenase (NAD+): icd2 (HVS_05270).
  3-Phospho-D-glycerate <=> 3-Phosphonooxypyruvate. 3-Phospho-D-glycerate + NAD+ <=> 3-Phosphonooxypyruvate + NADH + H+ (R01513, EC 1.1.1.95). Catalysed by D-3-phosphoglycerate dehydrogenase / 2-oxoglutarate reductase: serA (HVS_02505).
  Glycerone phosphate <=> Methylglyoxal. Glycerone phosphate <=> Methylglyoxal + Orthophosphate (R01016, EC 4.2.3.3). Catalysed by methylglyoxal synthase: mgsA (HVS_05445).
  D-Fructose 6-phosphate <=> D-Fructose 1,6-bisphosphate. Diphosphate + D-Fructose 6-phosphate <=> Orthophosphate + D-Fructose 1,6-bisphosphate (R00764, EC 2.7.1.90). Catalysed by ATP-dependent phosphofructokinase / diphosphate-dependent phosphofructokinase: pfp.
  D-Ribose 5-phosphate <=> 5-Phospho-alpha-D-ribose 1-diphosphate. ATP + D-Ribose 5-phosphate <=> AMP + 5-Phospho-alpha-D-ribose 1-diphosphate (R01049, EC 2.7.6.1). Catalysed by ribose-phosphate pyrophosphokinase: prs (HVS_00540).
  Glutaconyl-1-CoA <=> Crotonoyl-CoA. Glutaconyl-1-CoA <=> Crotonoyl-CoA + CO2 (R03028, EC 1.3.8.6, 7.2.4.5). Catalysed by carboxybiotin decarboxylase: gcdB2 (HVS_11090); glutaconyl-CoA/methylmalonyl-CoA decarboxylase subunit gamma: gcdC (HVS_08285); glutaconyl-CoA/methylmalonyl-CoA decarboxylase subunit delta: HVS_11085.
  L-Serine <=> O-Acetyl-L-serine. L-Serine + Acetyl-CoA <=> O-Acetyl-L-serine + CoA (R00586, EC 2.3.1.30). Catalysed by serine O-acetyltransferase: cysE (HVS_15985).
  Hydrogen sulfide + O-Acetyl-L-serine <=> Acetate + L-Cysteine. O-Acetyl-L-serine + Hydrogen sulfide <=> L-Cysteine + Acetate (R00897, EC 2.5.1.47). Catalysed by cysteine synthase: cysK1 (HVS_08005).
  L-Serine <=> 5,10-Methylenetetrahydromethanopterin. L-Serine + 5,6,7,8-Tetrahydromethanopterin <=> 5,10-Methylenetetrahydromethanopterin + Glycine + H2O (R09099, EC 2.1.2.1). Catalysed by glycine hydroxymethyltransferase: glyA.
  2-Phospho-D-glycerate <=> 3-Phospho-D-glycerate (R01518, EC 5.4.2.12). Catalysed by 2,3-bisphosphoglycerate-independent phosphoglycerate mutase: gpmI (HVS_12170); 2,3-bisphosphoglycerate-independent phosphoglycerate mutase: HVS_11105.
  alpha-D-Glucose 6-phosphate <=> beta-D-Fructose 6-phosphate (R02740, EC 5.3.1.9). Catalysed by glucose-6-phosphate isomerase: pgi.
  Coenzyme F420 <=> Coenzyme F420-3. ATP + Coenzyme F420 + L-Glutamate <=> ADP + Coenzyme F420-3 + Orthophosphate (R09401, EC 6.3.2.32). Catalysed by gamma-F420-2:alpha-L-glutamate ligase: rimK1 (HVS_08550), rimK2 (HVS_08555).
  L-Aspartate 4-semialdehyde <=> (2S,4S)-4-Hydroxy-2,3,4,5-tetrahydrodipicolinate. L-Aspartate 4-semialdehyde + Pyruvate <=> (2S,4S)-4-Hydroxy-2,3,4,5-tetrahydrodipicolinate + H2O (R10147, EC 4.3.3.7). Catalysed by 4-hydroxy-tetrahydrodipicolinate synthase: dapA (HVS_09145).
  Ammonia <=> L-Glutamine. ATP + L-Glutamate + Ammonia <=> ADP + Orthophosphate + L-Glutamine (R00253, EC 6.3.1.2). Catalysed by glutamine synthetase: glnA (HVS_07790).
  3'-Phosphoadenylyl sulfate <=> Adenylyl sulfate. 3'-Phosphoadenylyl sulfate + H2O <=> Adenylyl sulfate + Orthophosphate (R00508, EC 3.1.3.7). Catalysed by bifunctional oligoribonuclease and PAP phosphatase NrnA: nrnA2 (HVS_10670).
  Hydrogen sulfide <=> Sulfite. Sulfite + 3 NADH + 3 H+ <=> Hydrogen sulfide + 3 NAD+ + 3 H2O (R10146). Catalysed by anaerobic sulfite reductase subunit C: asrC.
  Thiosulfate <=> Sulfite. Thiosulfate + Cyanide ion <=> Sulfite + Thiocyanate (R01931, EC 2.8.1.1). Catalysed by thiosulfate/3-mercaptopyruvate sulfurtransferase: HVS_00600.
  D-Glucose 1-phosphate <=> UDP-glucose. UTP + D-Glucose 1-phosphate <=> Diphosphate + UDP-glucose (R00289, EC 2.7.7.9). Catalysed by UTP--glucose-1-phosphate uridylyltransferase: gtaB (HVS_01240).
  UDP-glucose <=> UDP-glucuronate. UDP-glucose + H2O + 2 NAD+ <=> UDP-glucuronate + 2 NADH + 2 H+ (R00286, EC 1.1.1.22). Catalysed by UDPglucose 6-dehydrogenase: tuaD (HVS_06225).
  Ethanol <=> Acetaldehyde. Ethanol + NAD+ <=> Acetaldehyde + NADH + H+ (R00754, EC 1.1.1.1). Catalysed by acetaldehyde dehydrogenase / alcohol dehydrogenase: adhE.
  D-Fructose 1-phosphate <=> Glycerone phosphate. D-Fructose 1-phosphate <=> Glycerone phosphate + D-Glyceraldehyde (R02568, EC 4.1.2.13). Catalysed by fructose-bisphosphate aldolase, class II: fba.
  alpha-D-Glucose <=> beta-D-Glucose (R01602, EC 5.1.3.3). Catalysed by aldose 1-epimerase: mro (HVS_02415).
  beta-D-Glucose <=> beta-D-Glucose 6-phosphate. ATP + beta-D-Glucose <=> ADP + beta-D-Glucose 6-phosphate (R01600, EC 2.7.1.2). Catalysed by glucokinase: glkA1 (HVS_06330), glkA2 (HVS_15220).
  alpha-D-Glucose <=> alpha-D-Glucose 6-phosphate. ATP + alpha-D-Glucose <=> ADP + alpha-D-Glucose 6-phosphate (R01786, EC 2.7.1.2). Catalysed by glucokinase: glkA1, glkA2.
  D-Glucose 1-phosphate <=> alpha-D-Glucose 6-phosphate (R00959, EC 5.4.2.2). Catalysed by phosphoglucomutase: pgcA (HVS_10890).
  Butanal <=> Butanoyl-CoA. Butanal + CoA + NAD+ <=> Butanoyl-CoA + NADH + H+ (R01172, EC 1.2.1.10). Catalysed by acetaldehyde dehydrogenase / alcohol dehydrogenase: adhE.
  O-Phospho-L-homoserine <=> L-Threonine. O-Phospho-L-homoserine + H2O <=> L-Threonine + Orthophosphate (R01466, EC 4.2.3.1). Catalysed by threonine synthase: thrC (HVS_11450).
  L-Homoserine <=> L-Aspartate 4-semialdehyde. L-Homoserine + NAD+ <=> L-Aspartate 4-semialdehyde + NADH + H+ (R01773, EC 1.1.1.3). Catalysed by homoserine dehydrogenase: hom (HVS_12395).
  L-Homoserine <=> L-Aspartate 4-semialdehyde. L-Homoserine + NADP+ <=> L-Aspartate 4-semialdehyde + NADPH + H+ (R01775, EC 1.1.1.3). Catalysed by homoserine dehydrogenase: hom.
  L-Homoserine <=> O-Succinyl-L-homoserine. Succinyl-CoA + L-Homoserine <=> CoA + O-Succinyl-L-homoserine (R01777, EC 2.3.1.46). Catalysed by homoserine O-succinyltransferase/O-acetyltransferase: metA (HVS_05945).
  Pectate <=> 4-(4-Deoxy-alpha-D-gluc-4-enuronosyl)-D-galacturonate. Pectate <=> 4-(4-Deoxy-alpha-D-gluc-4-enuronosyl)-D-galacturonate + Pectate (R02361, EC 4.2.2.2). Catalysed by pectate lyase: pelA (HVS_04885).
  (S)-Lactate <=> Pyruvate. (S)-Lactate + NAD+ <=> Pyruvate + NADH + H+ (R00703, EC 1.1.1.27). Catalysed by L-lactate dehydrogenase: ldh (HVS_07625).
  D-Mannonate <=> D-Fructuronate. D-Mannonate + NAD+ <=> D-Fructuronate + NADH + H+ (R02454, EC 1.1.1.57). Catalysed by fructuronate reductase: por (HVS_02340).
  meso-2,6-Diaminoheptanedioate <=> L-Lysine. meso-2,6-Diaminoheptanedioate <=> L-Lysine + CO2 (R00451, EC 4.1.1.20). Catalysed by diaminopimelate decarboxylase: lysA (HVS_09620).
  D-Allose 6-phosphate <=> D-Allulose 6-phosphate (R09030, EC 5.3.1.6). Catalysed by ribose 5-phosphate isomerase B: rpiB.
  2,3,4,5-Tetrahydrodipicolinate <=> (2S,4S)-4-Hydroxy-2,3,4,5-tetrahydrodipicolinate. 2,3,4,5-Tetrahydrodipicolinate + NAD+ + H2O <=> (2S,4S)-4-Hydroxy-2,3,4,5-tetrahydrodipicolinate + NADH + H+ (R04198, EC 1.17.1.8). Catalysed by 4-hydroxy-tetrahydrodipicolinate reductase: dapB (HVS_09140).
  2,3,4,5-Tetrahydrodipicolinate <=> (2S,4S)-4-Hydroxy-2,3,4,5-tetrahydrodipicolinate. 2,3,4,5-Tetrahydrodipicolinate + NADP+ + H2O <=> (2S,4S)-4-Hydroxy-2,3,4,5-tetrahydrodipicolinate + NADPH + H+ (R04199, EC 1.17.1.8). Catalysed by 4-hydroxy-tetrahydrodipicolinate reductase: dapB.
  N-Succinyl-LL-2,6-diaminoheptanedioate <=> N-Succinyl-2-L-amino-6-oxoheptanedioate. N-Succinyl-LL-2,6-diaminoheptanedioate + 2-Oxoglutarate <=> N-Succinyl-2-L-amino-6-oxoheptanedioate + L-Glutamate (R04475, EC 2.6.1.17). Catalysed by acetylornithine/N-succinyldiaminopimelate aminotransferase: argD (HVS_14605).
  trans-3-Chloro-2-propene-1-ol <=> trans-3-Chloroallyl aldehyde. trans-3-Chloro-2-propene-1-ol + NAD+ <=> trans-3-Chloroallyl aldehyde + NADH + H+ (R05233, EC 1.1.1.1). Catalysed by acetaldehyde dehydrogenase / alcohol dehydrogenase: adhE.
  cis-3-Chloro-2-propene-1-ol <=> cis-3-Chloroallyl aldehyde. cis-3-Chloro-2-propene-1-ol + NAD+ <=> cis-3-Chloroallyl aldehyde + NADH + H+ (R05234, EC 1.1.1.1). Catalysed by acetaldehyde dehydrogenase / alcohol dehydrogenase: adhE.
  D-Mannonate <=> 2-Dehydro-3-deoxy-D-gluconate. D-Mannonate <=> 2-Dehydro-3-deoxy-D-gluconate + H2O (R05606, EC 4.2.1.8). Catalysed by mannonate dehydratase: uxuA (HVS_02345).
  1-Hydroxymethylnaphthalene <=> 1-Naphthaldehyde. 1-Hydroxymethylnaphthalene + NAD+ <=> 1-Naphthaldehyde + NADH + H+ (R06917, EC 1.1.1.1). Catalysed by acetaldehyde dehydrogenase / alcohol dehydrogenase: adhE.
  (2-Naphthyl)methanol <=> 2-Naphthaldehyde. (2-Naphthyl)methanol + NAD+ <=> 2-Naphthaldehyde + NADH + H+ (R06927, EC 1.1.1.1). Catalysed by acetaldehyde dehydrogenase / alcohol dehydrogenase: adhE.
  2,4-Diamino-6-nitrotoluene <=> 2,4-Diamino-6-hydroxylaminotoluene (R08034, EC 1.2.7.1). Catalysed by pyruvate ferredoxin oxidoreductase alpha subunit: porA, padG; pyruvate ferredoxin oxidoreductase beta subunit: porB, padI; pyruvate ferredoxin oxidoreductase delta subunit: porD1, HVS_08110; pyruvate ferredoxin oxidoreductase gamma subunit: porC1, porC3.

This pathway is Microbial metabolism in diverse environments - Acetivibrio saccincola.
KEGG pathway hsc01120
Class: Pathway map

Modules complete in this genome:
  Phosphate acetyltransferase-acetate kinase pathway, acetyl-CoA => acetate (M00579)

Related pathways:
  Glycolysis / Gluconeogenesis; Citrate cycle (TCA cycle); Pentose phosphate pathway; Fructose and mannose metabolism; Ascorbate and aldarate metabolism; Purine metabolism; Glycine, serine and threonine metabolism; Lysine biosynthesis; Tyrosine metabolism; Phenylalanine metabolism; Pyruvate metabolism; Chloroalkane and chloroalkene degradation; Naphthalene degradation; Glyoxylate and dicarboxylate metabolism; Methane metabolism; Carbon fixation by Calvin cycle; Other carbon fixation pathways; Vitamin B6 metabolism; Nicotinate and nicotinamide metabolism; Nitrogen metabolism; Sulfur metabolism
